Pathway: Biosynthesis of various siderophores - Bacillus cereus E33L
KEGG pathway bcz00975
Organism: Bacillus cereus E33L (Prokaryotes > Bacteria > Bacilli > Bacillus)
Projected from a reference pathway through KEGG orthologs, so not all of it need apply to this organism.
Class: Metabolism > Biosynthesis of other secondary metabolites

Petrobactin biosynthesis, spermidine => petrobactin (module M01060, complete in this genome)
1) 3-Dehydroshikimate => 3,4-Dihydroxybenzoate. 3-Dehydroshikimate <=> 3,4-Dihydroxybenzoate + H2O (R01627, EC 4.2.1.118). Catalysed by 3-dehydroshikimate dehydratase: BCE33L1800.
2) 3,4-Dihydroxybenzoate => (3,4-Dihydroxybenzoyl)adenylate. ATP + 3,4-Dihydroxybenzoate <=> Diphosphate + (3,4-Dihydroxybenzoyl)adenylate (R12576, EC 6.2.1.62). Catalysed by 3,4-dihydroxybenzoate---[aryl-carrier protein] ligase: BCE33L1797.
3) (3,4-Dihydroxybenzoyl)adenylate => 3,4-Dihydroxybenzoyl-[aryl-carrier protein]. (3,4-Dihydroxybenzoyl)adenylate + Aryl-carrier protein <=> AMP + 3,4-Dihydroxybenzoyl-[aryl-carrier protein] (R12577, EC 6.2.1.62). Catalysed by 3,4-dihydroxybenzoate---[aryl-carrier protein] ligase: BCE33L1797.
4) New starting compound: Spermidine + Citrate => N-Citryl-spermidine. Spermidine + Citrate + ATP <=> N-Citryl-spermidine + AMP + Diphosphate (R12596, EC 6.3.2.-). Catalysed by spermidine-citrate ligase: BCE33L1795.
5) N-Citryl-spermidine => N8,N'8-Citryl-bis(spermidine). N-Citryl-spermidine + Spermidine + ATP <=> N8,N'8-Citryl-bis(spermidine) + AMP + Diphosphate (R12598, EC 6.3.2.-). Catalysed by 3,4-dihydroxybenzoyl-citryl-spermidine/N-citryl-spermidine--spermidine ligase: BCE33L1796.
6) N8,N'8-Citryl-bis(spermidine) => N1-(3,4-Dihydroxybenzoyl)-N8,N'8-citryl-bis(spermidine). N8,N'8-Citryl-bis(spermidine) + 3,4-Dihydroxybenzoyl-[aryl-carrier protein] <=> N1-(3,4-Dihydroxybenzoyl)-N8,N'8-citryl-bis(spermidine) + Aryl-carrier protein (R12600). Catalysed by petrobactin synthase: BCE33L1799.
7) From the product of step 4: N-Citryl-spermidine + 3,4-Dihydroxybenzoyl-[aryl-carrier protein] => N1-(3,4-Dihydroxybenzoyl)-N8-citryl spermidine. N-Citryl-spermidine + 3,4-Dihydroxybenzoyl-[aryl-carrier protein] <=> N1-(3,4-Dihydroxybenzoyl)-N8-citryl spermidine + Aryl-carrier protein (R12597). Catalysed by petrobactin synthase: BCE33L1799.
8) N1-(3,4-Dihydroxybenzoyl)-N8-citryl spermidine => N1-(3,4-Dihydroxybenzoyl)-N8,N'8-citryl-bis(spermidine). N1-(3,4-Dihydroxybenzoyl)-N8-citryl spermidine + Spermidine + ATP <=> N1-(3,4-Dihydroxybenzoyl)-N8,N'8-citryl-bis(spermidine) + AMP + Diphosphate (R12599, EC 6.3.2.-). Catalysed by 3,4-dihydroxybenzoyl-citryl-spermidine/N-citryl-spermidine--spermidine ligase: BCE33L1796.
9) N1-(3,4-Dihydroxybenzoyl)-N8,N'8-citryl-bis(spermidine) => Petrobactin. N1-(3,4-Dihydroxybenzoyl)-N8,N'8-citryl-bis(spermidine) + 3,4-Dihydroxybenzoyl-[aryl-carrier protein] <=> Petrobactin + Aryl-carrier protein (R12601). Catalysed by petrobactin synthase: BCE33L1799.

Other genes on the map
conserved hypothetical protein (BCE33L1798): possible acyl carrier protein [K24111]

Modules complete in this genome
Petrobactin biosynthesis, spermidine => petrobactin (M01060)
